A KEGG organism pathway
Organism: Shewanella sp. MR-7 (Prokaryotes > Bacteria > other Gammaproteobacteria > Shewanella)
The steps and any description are KEGG's general ones. This genome's genes are matched to them by orthology.
Only part of this genome's gene assignments is listed here.

## Reaction sequence 1 (genes listed for only part of it)
1) Pyruvate => (R)-2-Methylmalate. Reaction R07399.
2) (R)-2-Methylmalate <=> 2-Methylmaleate. (R)-2-Methylmalate <=> 2-Methylmaleate + H2O (R03896, EC 4.2.1.35). Catalysed by 3-isopropylmalate/(R)-2-methylmalate dehydratase large subunit: Shewmr7_0370; 3-isopropylmalate/(R)-2-methylmalate dehydratase small subunit: Shewmr7_0371.
3) 2-Methylmaleate <=> D-erythro-3-Methylmalate. 2-Methylmaleate + H2O <=> D-erythro-3-Methylmalate (R03898, EC 4.2.1.35). Catalysed by 3-isopropylmalate/(R)-2-methylmalate dehydratase large subunit: Shewmr7_0370; 3-isopropylmalate/(R)-2-methylmalate dehydratase small subunit: Shewmr7_0371.
4) D-erythro-3-Methylmalate <=> 2-Oxobutanoate. 2-Oxobutanoate + CO2 + NADH + H+ <=> D-erythro-3-Methylmalate + NAD+ (R00994, EC 1.1.1.85). Catalysed by 3-isopropylmalate dehydrogenase: Shewmr7_0369.

## Further reactions
  Pyruvate => (S)-2-Acetolactate. (S)-2-Acetolactate + CO2 <=> 2 Pyruvate (R00226, EC 2.2.1.6). Catalysed by acetolactate synthase I/II/III large subunit: Shewmr7_1830, Shewmr7_3664; acetolactate synthase I/III small subunit: Shewmr7_1829; acetolactate synthase II small subunit: Shewmr7_3663.
  Itaconate <=> Itaconyl-CoA. ATP + Itaconate + CoA <=> ADP + Orthophosphate + Itaconyl-CoA (R02404, EC 6.2.1.5). Catalysed by succinyl-CoA synthetase alpha subunit: Shewmr7_1713; succinyl-CoA synthetase beta subunit: Shewmr7_1712.

This pathway is C5-Branched dibasic acid metabolism - Shewanella sp. MR-7.
KEGG pathway shm00660
Class: Metabolism > Carbohydrate metabolism
